Phosphonate and phosphate metabolism in an organism or community that the file does not name
Subsystem of P3_G1 (Mvgnu/glyclact), a genome-scale metabolic model of an organism or community that the file does not name. It holds 3 reactions and 1 gene.
The model file names no subsystems; reactions are grouped by the subsystem or pathway that their identifiers have in BiGG, VMH, KEGG or MetaCyc, so a group may be only a fragment of its pathway.

1. PHHL2
   Phosphonoacetaldehyde + H2O + H+ + Nicotinamide adenine dinucleotide => Nicotinamide adenine dinucleotide - reduced + Phosphonoacetate  (cytosol)

2. PHHL
   H2O + Phosphonoacetate <=> Acetate + 3 H+ + Phosphate  (cytosol)
   Genes: GNFGEFAM_04099

3. PHNO
   H2O + Nicotinamide adenine dinucleotide + Phosphonate <=> 3 H+ + Nicotinamide adenine dinucleotide - reduced + Phosphate  (cytosol)